Pyruvate metabolism in Levilactobacillus brevis
Subsystem of 1580.66 (emmamglass/ProbioticsAndWomensHealth), a genome-scale metabolic model of Levilactobacillus brevis. It holds 13 reactions and 17 genes.
The model file names no subsystems; reactions are grouped by the subsystem or pathway that their identifiers have in BiGG, VMH, KEGG or MetaCyc, so a group may be only a fragment of its pathway.
The model names genes by KEGG entries, such as baci:B1NLA3E_11100. These are probably homologs, not this organism's own genes.

1. D-Lactaldehyde Dehydrogenase, EC 1.1.1.21, 1.1.1.78, 1.1.1.79
   D-Lactaldehyde + NAD ⇌ 2-Oxopropanal + NADH + H+  (cytosol)
   Genes: baci:B1NLA3E_11100

2. (R)-Lactate Hydro-Lyase, EC 4.2.1.130
   H2O + 2-Oxopropanal → D-Lactate + H+  (cytosol)
   Genes: amyc:CU254_23335

3. D-Lactate Dehydrogenase, EC 1.1.1.28
   NAD + D-Lactate ⇌ NADH + Pyruvate + H+  (cytosol)
   Genes: lbr:LVIS_1352 or lbr:LVIS_0201

4. NTP:pyruvate O2-phosphotransferase, EC 2.7.1.40
   NTP + Pyruvate ⇌ NDP + Phosphoenolpyruvate + H+  (cytosol)
   Genes: lbr:LVIS_0765

5. 'malic' enzyme, EC 1.1.1.38, 1.1.1.39
   L-Malate + NAD ⇌ NADH + CO2 + Pyruvate  (cytosol)
   Genes: lle:AYR59_07255 or cac:CA_C1596

6. Pyruvate:oxygen 2-oxidoreductase (phosphorylating), EC 1.2.3.3
   O2 + Phosphate + Pyruvate + H+ → Acetylphosphate + CO2 + H2O2  (cytosol)
   Genes: lbr:LVIS_0313

7. Acylphosphatase, EC 3.6.1.7
   H2O + Acetylphosphate → Phosphate + Acetate + H+  (cytosol)
   Genes: lbr:LVIS_1014

8. ATP:acetate adenylyltransferase, EC 6.2.1.1
   ATP + Acetate → Acetyl adenylate + PPi  (cytosol)
   Genes: lok:Loa_02491

9. Acetyl Adenylate:Coa Acetyltransferase, EC 6.2.1.1
   CoA + Acetyl adenylate ⇌ AMP + Acetyl-CoA + H+  (cytosol)
   Genes: lok:Loa_02491

10. Lactate Racemase, EC 5.1.2.1
   L-Lactate ⇌ D-Lactate  (cytosol)
   Genes: lbk:LVISKB_1832

11. Glyoxalase Ii, EC 3.1.2.6
   (R)-S-Lactoylglutathione + H2O ⇌ GSH + H+ + D-Lactate  (cytosol)
   Genes: ddf:DEFDS_1420 or txy:Thexy_1414 or ssob:DK181_03495

12. (R)-S-Lactoylglutathione methylglyoxal-lyase (isomerizing), EC 4.4.1.5
   (R)-S-Lactoylglutathione ⇌ GSH + 2-Oxopropanal  (cytosol)
   Genes: lbk:LVISKB_2220 or paee:R70331_10470

13. (S)-Lactate:oxygen 2-oxidoreductase(decarboxylating), EC 1.13.12.4
   O2 + L-Lactate → H2O + CO2 + Acetate  (cytosol)
   Genes: pnp:IJ22_14970